Cardiolipin Biosynthesis CL(18:0/18:2(9Z,12Z)/20:2(11Z,14Z)/22:5(4Z,7Z,10Z,13Z,16Z)) (SMP0290098)

Organism: Mus musculus
Category: Metabolite Pathway / Metabolic

Description
Cardiolipin (CL) is an important component of the inner mitochondrial membrane where it constitutes about 20% of the total lipid composition. It is essential for the optimal function of numerous enzymes that are involved in mitochondrial energy metabolism (Wikipedia). Cardiolipin biosynthesis occurs mainly in the mitochondria, but there also exists an alternative synthesis route for CDP-diacylglycerol that takes place in the endoplasmic reticulum. This second route may supplement this pathway. All membrane-localized enzymes are coloured dark green in the image. First, dihydroxyacetone phosphate (or glycerone phosphate) from glycolysis is used by the cytosolic enzyme glycerol-3-phosphate dehydrogenase [NAD(+)] to synthesize sn-glycerol 3-phosphate. Second, the mitochondrial outer membrane enzyme glycerol-3-phosphate acyltransferase esterifies an acyl-group to the sn-1 position of sn-glycerol 3-phosphate to form 1-acyl-sn-glycerol 3-phosphate (lysophosphatidic acid or LPA). Third, the enzyme 1-acyl-sn-glycerol-3-phosphate acyltransferase converts LPA into phosphatidic acid (PA or 1,2-diacyl-sn-glycerol 3-phosphate) by esterifying an acyl-group to the sn-2 position of the glycerol backbone. PA is then transferred to the inner mitochondrial membrane to continue cardiolipin synthesis. Fourth, magnesium-dependent phosphatidate cytidylyltransferase catalyzes the conversion of PA into CDP-diacylglycerol. Fifth, CDP-diacylglycerol--glycerol-3-phosphate 3-phosphatidyltransferase synthesizes phosphatidylglycerophosphate (PGP). Sixth, phosphatidylglycerophosphatase and protein-tyrosine phosphatase dephosphorylates PGP to form phosphatidylglycerol (PG). Last, cardiolipin synthase catalyzes the synthesis of cardiolipin by transferring a phosphatidyl group from a second CDP-diacylglycerol to PG. It requires a divalent metal cation cofactor.

Reactions among these elements
1. Dihydroxyacetone phosphate + NADH => Glycerol 3-phosphate + NAD; catalyst: Glycerol-3-phosphate dehydrogenase [NAD(+)], cytoplasmic (Gpd1)
2. LysoPA(18:0/0:0) + Linoleoyl-CoA => PA(18:0/18:2(9Z,12Z)) + Coenzyme A; catalyst: 1-Acyl-sn-glycerol-3-phosphate acyltransferase epsilon (Agpat5)
3. Cytidine triphosphate + PA(18:0/18:2(9Z,12Z)) => Pyrophosphate + CDP-DG(18:0/18:2(9Z,12Z)); catalyst: Phosphatidate cytidylyltransferase 2 (Cds2)
4. CDP-DG(18:0/18:2(9Z,12Z)) + Glycerol 3-phosphate => PGP(18:0/18:2(9Z,12Z)) + Cytidine monophosphate; catalyst: CDP-diacylglycerol--glycerol-3-phosphate 3-phosphatidyltransferase, mitochondrial (Pgs1)

Proteins
Glycerol-3-phosphate dehydrogenase [NAD(+)], cytoplasmic (Gpd1, P13707); Glycerol-3-phosphate dehydrogenase [NAD(+)], cytoplasmic (Gpd1, Q5DTS5); 1-Acyl-sn-glycerol-3-phosphate acyltransferase epsilon (Agpat5, Q9D1E8); 1-acyl-sn-glycerol-3-phosphate acyltransferase epsilon (Agpat5, Q8CGN6); Phosphatidate cytidylyltransferase 2 (Cds2, Q99L43); Phosphatidate cytidylyltransferase 2 (Cds2, Q6NSU1); CDP-diacylglycerol--glycerol-3-phosphate 3-phosphatidyltransferase, mitochondrial (Pgs1, Q8BHF7); CDP-diacylglycerol--glycerol-3-phosphate 3-phosphatidyltransferase, mitochondrial (Pgs1, Q8R4R7); Phosphatidylglycerophosphatase and protein-tyrosine phosphatase 1 (Ptpmt1, Q66GT5); Phosphatidylglycerophosphatase and protein-tyrosine phosphatase 1 (Ptpmt1, Q9D622); Glycerol-3-phosphate acyltransferase; Cardiolipin synthase

Genes in the diagram
Gpam, Crls1

Metabolites
CDP-DG(18:0/18:2(9Z,12Z)); Coenzyme A; Cytidine monophosphate; Cytidine triphosphate; Dihydroxyacetone phosphate; Glycerol 3-phosphate; Heptadecanoyl-CoA; Hydrogen Ion; Linoleoyl-CoA; LysoPA(18:0/0:0); NAD; NADH; PA(18:0/18:2(9Z,12Z)); PG(16:0/16:0); PGP(18:0/18:2(9Z,12Z)); Phosphate; Pyrophosphate; Water

References
PMID 3027100, PMID 3755721, PMID 3015943, PMID 1721057, PMID 16682971, PMID 16141072